Path2Models BMID000000140967: Pyruvate metabolism
Organism: Thermaerobacter marianensis (strain ATCC 700841 / DSM 12885 / JCM 10246 / 7p75a)
36 reactions and 56 genes.
The model assigns no subsystems; reactions are grouped by the KEGG pathway of their KEGG reaction, so a group may be only a fragment of its pathway. Arrows are two-way because the pipeline did not curate directions.

- CoA + acetoacetyl-CoA(4-) ⇌ 2 acetyl-CoA(4-) in the intracellular. Acetyl-CoA:acetyl-CoA C-acetyltransferase (EC 2.3.1.16, 2.3.1.9), encoded by Tmar_0274.
- dihydrolipoylprotein + acetyl-CoA(4-) ⇌ CoA + [Dihydrolipoyllysine-residue acetyltransferase] S-acetyldihydrolipoyllysine in the intracellular. acetyl-CoA:enzyme N6-(dihydrolipoyl)lysine S-acetyltransferase (EC 2.3.1.12), encoded by Tmar_1671 or Tmar_1670 or Tmar_1672 or Tmar_1673.
- H(+) + [Dihydrolipoyllysine-residue acetyltransferase] S-acetyldihydrolipoyllysine + Thiamine diphosphate ⇌ 2-Hydroxyethyl-ThPP + Enzyme N6-(lipoyl)lysine in the intracellular. R03270 (EC 1.2.4.1), encoded by Tmar_1672 or Tmar_1673 or Tmar_1670 or Tmar_1671.
- H(+) + H(+) + pyruvate + Thiamine diphosphate ⇌ CO(2) + 2-Hydroxyethyl-ThPP in the intracellular. pyruvate:thiamin diphosphate acetaldehydetransferase (decarboxylating) (EC 1.2.4.1, 2.2.1.6, 4.1.1.1), encoded by Tmar_1672 or Tmar_1673 or Tmar_1342 or Tmar_1771 or Tmar_1778 or Tmar_1869 or Tmar_1670 or Tmar_1671 or MetaCyc_GHKT_1711_MONOMER or MetaCyc_GHKT_1712_MONOMER.
- CO(2) + ADP + phosphoenolpyruvate ⇌ ATP + oxaloacetate in the intracellular. ATP:oxaloacetate carboxy-lyase (transphosphorylating;phosphoenolpyruvate-forming) (EC 4.1.1.49), encoded by Tmar_1928 or Tmar_1738 or MetaCyc_GHKT_1967_MONOMER.
- H(+) + NADH(2-) + oxaloacetate ⇌ NAD(+) + (S)-malate in the intracellular. (S)-malate:NAD+ oxidoreductase (EC 1.1.1.299, 1.1.1.37, 1.1.1.38), encoded by Tmar_1268 or MetaCyc_GHKT_1307_MONOMER.
- H2O + fumarate(2-) ⇌ (S)-malate in the intracellular. (S)-malate hydro-lyase (fumarate-forming) (EC 4.2.1.2), encoded by Tmar_1655 or MetaCyc_GHKT_1694_MONOMER.
- NAD(+) + (S)-malate ⇌ NADH(2-) + CO(2) + pyruvate in the intracellular. (S)-malate:NAD+ oxidoreductase (decarboxylating) (EC 1.1.1.38, 1.1.1.39, 1.1.1.40, 4.1.1.3), encoded by Tmar_1267 or MetaCyc_GHKT_1306_MONOMER.
- H(+) + oxaloacetate + phosphate ⇌ CO(2) + H2O + phosphoenolpyruvate in the intracellular. phosphate:oxaloacetate carboxy-lyase (adding phosphate;phosphoenolpyruvate-forming) (EC 4.1.1.31), encoded by Tmar_1738 or Tmar_1928.
- H(+) + CO(2) + reduced ferredoxin + acetyl-CoA(4-) ⇌ CoA + oxidized ferredoxin + pyruvate in the intracellular. pyruvate:ferredoxin 2-oxidoreductase (CoA-acetylating) (EC 1.2.7.-, 1.2.7.1), encoded by Tmar_1670 or Tmar_1671 or Tmar_1672 or Tmar_1673 or MetaCyc_GHKT_1408_MONOMER or MetaCyc_GHKT_1471_MONOMER.
- pyruvate + ATP ⇌ H(+) + ADP + phosphoenolpyruvate in the intracellular. ATP:pyruvate 2-O-phosphotransferase (EC 2.7.1.40), encoded by Tmar_0381 or Tmar_1099 or MetaCyc_GHKT_408_MONOMER.
- pyruvate + ATP + phosphate ⇌ H(+) + diphosphate(3-) + AMP + phosphoenolpyruvate in the intracellular. ATP:pyruvate,phosphate phosphotransferase (EC 2.7.9.1), encoded by Tmar_2159 or MetaCyc_GHKT_2203_MONOMER.
- pyruvate + ribonucleoside triphosphate ⇌ ribonucleoside diphosphate + phosphoenolpyruvate in the intracellular. NTP:pyruvate O2-phosphotransferase (EC 2.7.1.40), encoded by Tmar_0381.
- H(+) + oxaloacetate + GTP ⇌ CO(2) + GDP(2-) + phosphoenolpyruvate in the intracellular. GTP:oxaloacetate carboxy-lyase (adding GTP;phosphoenolpyruvate-forming) (EC 4.1.1.32), encoded by Tmar_1738 or Tmar_1928.
- H(+) + CO(2) + phosphoenolpyruvate + IDP ⇌ ITP(3-) + oxaloacetate in the intracellular. ITP:oxaloacetate carboxy-lyase (adding ITP; phosphoenolpyruvate-forming) (EC 4.1.1.32, 4.1.1.49), encoded by Tmar_1738 or Tmar_1928.
- H(+) + oxaloacetate + NADPH ⇌ NADP(+) + (S)-malate in the intracellular. (S)-malate:NADP+ oxidoreductase (EC 1.1.1.299, 1.1.1.82), encoded by Tmar_1268.
- H2O + acetyl-CoA(4-) + glyoxylate ⇌ H(+) + CoA + (S)-malate in the intracellular. acetyl-CoA:glyoxylate C-acetyltransferase (thioester-hydrolysing, carboxymethyl-forming) (EC 2.3.3.9, 4.1.3.2), encoded by Tmar_1398 or MetaCyc_GHKT_1437_MONOMER.
- CO(2) + pyruvate + NADPH ⇌ NADP(+) + (S)-malate in the intracellular. (S)-Malate:NADP+ oxidoreductase(oxaloacetate-decarboxylating) (EC 1.1.1.38, 1.1.1.39, 1.1.1.40, 4.1.1.3), encoded by MetaCyc_GHKT_1306_MONOMER.
- H2O + NADP(+) + acetaldehyde ⇌ 2 H(+) + acetate + NADPH in the intracellular. Acetaldehyde:NADP+ oxidoreductase (EC 1.2.1.3, 1.2.1.4, 1.2.1.5), encoded by Tmar_1089.
- H2O + acetaldehyde + NAD(+) ⇌ 2 H(+) + NADH(2-) + acetate in the intracellular. Acetaldehyde:NAD+ oxidoreductase (EC 1.17.1.4, 1.2.1.18, 1.2.1.19, 1.2.1.21, 1.2.1.22, 1.2.1.24, 1.2.1.28, 1.2.1.3, 1.2.1.31, 1.2.1.32, 1.2.1.36, 1.2.1.39, 1.2.1.41, 1.2.1.46, 1.2.1.47, 1.2.1.48, 1.2.1.5, 1.2.1.69, 1.2.1.8, 1.5.1.12), encoded by Tmar_1089 or MetaCyc_GHKT_1842_MONOMER.
- H(+) + acetate + ATP ⇌ diphosphate(3-) + acetyl AMP in the intracellular. ATP:acetate adenylyltransferase (EC 6.2.1.1), encoded by Tmar_0442 or Tmar_1293 or Tmar_1483 or Tmar_1744.
- H(+) + AMP + acetyl-CoA(4-) ⇌ CoA + acetyl AMP in the intracellular. acetyl adenylate:CoA acetyltransferase (EC 6.2.1.1), encoded by Tmar_0442 or Tmar_1293 or Tmar_1483 or Tmar_1744.
- H2O + acetyl phosphate(2-) ⇌ H(+) + acetate + phosphate in the intracellular. Acetyl phosphate phosphohydrolase (EC 3.6.1.7), encoded by Tmar_0807.
- CoA + acetate + ATP ⇌ acetyl-CoA(4-) + ADP + phosphate in the intracellular. Acetate:CoA ligase (ADP-forming) (EC 6.2.1.13), encoded by Tmar_0442 or Tmar_1293 or Tmar_1483 or Tmar_1744 or MetaCyc_GHKT_937_MONOMER.
- H2O + acetyl-CoA(4-) + 3-methyl-2-oxobutanoate ⇌ H(+) + CoA + (2S)-2-isopropylmalate(2-) in the intracellular. acetyl-CoA:3-methyl-2-oxobutanoate C-acetyltransferase (thioester-hydrolysing, carboxymethyl-forming) (EC 2.3.3.13, 4.1.3.12), encoded by Tmar_1430 or Tmar_1773 or MetaCyc_GHKT_1469_MONOMER or MetaCyc_GHKT_1812_MONOMER.
- H(+) + NADH(2-) + acetyl-CoA(4-) ⇌ CoA + acetaldehyde + NAD(+) in the intracellular. acetaldehyde:NAD+ oxidoreductase (CoA-acetylating) (EC 1.2.1.10), encoded by Tmar_1780 or MetaCyc_GHKT_1842_MONOMER or MetaCyc_GHKT_1819_MONOMER.
- H(+) + NADH(2-) + Enzyme N6-(lipoyl)lysine ⇌ dihydrolipoylprotein + NAD(+) in the intracellular. enzyme N6-(dihydrolipoyl)lysine:NAD+ oxidoreductase (EC 1.8.1.4), encoded by Tmar_1670 or Tmar_1369 or Tmar_1432 or Tmar_1433 or Tmar_1485 or Tmar_1486 or Tmar_1671 or Tmar_1672 or Tmar_1673.
- H(+) + NADH(2-) + pyruvate ⇌ (R)-lactate + NAD(+) in the intracellular. (R)-Lactate:NAD+ oxidoreductase (EC 1.1.1.28), encoded by MetaCyc_GHKT_253_MONOMER.
- H(+) + NADH(2-) + pyruvate ⇌ (S)-lactate + NAD(+) in the intracellular. (S)-Lactate:NAD+ oxidoreductase (EC 1.1.1.27), encoded by MetaCyc_GHKT_1307_MONOMER.
- H(+) + malonyl-CoA(5-) + ADP + phosphate ⇌ acetyl-CoA(4-) + ATP + bicarbonate in the intracellular. Acetyl-CoA:carbon-dioxide ligase (ADP-forming) (EC 6.4.1.2), encoded by Tmar_1391 or Tmar_2260.
- pyruvate + ATP + bicarbonate ⇌ H(+) + oxaloacetate + ADP + phosphate in the intracellular. Pyruvate:carbon-dioxide ligase (ADP-forming) (EC 6.4.1.1), encoded by MetaCyc_GHKT_2314_MONOMER.
- CoA + pyruvate ⇌ acetyl-CoA(4-) + formate in the intracellular. Acetyl-CoA:formate C-acetyltransferase (EC 1.97.1.4, 2.3.1.54), encoded by Tmar_1670 or Tmar_1671 or Tmar_1672 or Tmar_1673.
- CoA + acetyl phosphate(2-) ⇌ acetyl-CoA(4-) + phosphate in the intracellular. acetyl-CoA:phosphate acetyltransferase (EC 2.3.1.8), no gene assigned.
- acetyl phosphate(2-) + ADP ⇌ acetate + ATP in the intracellular. ATP:acetate phosphotransferase (EC 2.7.2.1, 2.7.2.15), no gene assigned.
- H2O + pyruvate + ATP ⇌ 2 H(+) + AMP + phosphoenolpyruvate + phosphate in the intracellular. ATP:pyruvate,water phosphotransferase (EC 2.7.9.2), encoded by Tmar_0381.
- succinate(2-) + Ubiquinone ⇌ Ubiquinol + fumarate(2-) in the intracellular. Succinate:ubiquinone oxidoreductase (EC 1.3.5.1), encoded by Tmar_0118 or Tmar_0119 or Tmar_0120 or Tmar_0121.

Genes: Tmar_1089, MetaCyc_GHKT_1842_MONOMER, Tmar_1672, Tmar_1673, Tmar_1342, Tmar_1771, Tmar_1778, Tmar_1869, Tmar_1670, Tmar_1671, MetaCyc_GHKT_1711_MONOMER, MetaCyc_GHKT_1712_MONOMER, Tmar_0381, Tmar_1099, MetaCyc_GHKT_408_MONOMER, Tmar_1369, Tmar_1432, Tmar_1433, Tmar_1485, Tmar_1486, Tmar_1928, Tmar_1738, MetaCyc_GHKT_1967_MONOMER, Tmar_1655, MetaCyc_GHKT_1694_MONOMER, Tmar_1268, MetaCyc_GHKT_1307_MONOMER, Tmar_0274, Tmar_1430, Tmar_1773, MetaCyc_GHKT_1469_MONOMER, MetaCyc_GHKT_1812_MONOMER, Tmar_1780, MetaCyc_GHKT_1819_MONOMER, Tmar_2159, MetaCyc_GHKT_2203_MONOMER, Tmar_1267, MetaCyc_GHKT_1306_MONOMER, Tmar_1398, MetaCyc_GHKT_1437_MONOMER, Tmar_0442, Tmar_1293, Tmar_1483, Tmar_1744, Tmar_1391, Tmar_2260, Tmar_0807, MetaCyc_GHKT_1408_MONOMER, MetaCyc_GHKT_1471_MONOMER, MetaCyc_GHKT_937_MONOMER, Tmar_0118, Tmar_0119, Tmar_0120, Tmar_0121, MetaCyc_GHKT_2314_MONOMER, MetaCyc_GHKT_253_MONOMER